One subsystem of filtered-Reactions.tbl (DriesClose/Validation-PaRMMoSaHN), a genome-scale metabolic model of an organism or community that the file does not name: 4 reactions and 7 genes.

1. carbonate hydro-lyase (carbon-dioxide-forming), EC 4.2.1.1
   H+ + H2CO3 ⇌ H2O + CO2  (cytosol)
   Genes: EGBHEG_02485 and EGBHEG_02490 and EGBHEG_02515
   KEGG R00132, R10092; MetaNetX MNXR100482

2. Acetyl-CoA carbon-dioxide ligase, EC 2.1.3.15
   Acetyl-CoA + carboxybiotin → Malonyl-CoA + BIOT  (cytosol)
   Genes: EGBHEG_18915

3. biotin-carboxyl-carrier-protein:carbon-dioxide ligase (ADP-forming), EC 6.3.4.14
   ATP + H2CO3 + Holo-[carboxylase] → Phosphate + H+ + ADP + Carboxybiotin-carboxyl-carrier protein  (cytosol)
   Genes: EGBHEG_05000 or EGBHEG_06090 or EGBHEG_18910
   KEGG R04385; MetaNetX MNXR96330

4. Acetyl-CoA:carbon-dioxide ligase (ADP-forming), EC 2.1.3.15
   Acetyl-CoA + Carboxybiotin-carboxyl-carrier protein → Malonyl-CoA + Holo-[carboxylase]  (cytosol)
   Genes: EGBHEG_18915
   KEGG R04386; MetaNetX MNXR95220

Subsystem: glyoxylate assimilation